Phenylpropanoid biosynthesis in Helicobacter pylori GAM252Bi
Subsystem of AGORA2 Helicobacter pylori GAM252Bi, a genome-scale metabolic model of Helicobacter pylori GAM252Bi, version 2.01. It holds 4 reactions and 2 genes.
Reactions are grouped by the subsystem they have in other AGORA2 strains.

reaction | equation | compartment | EC | gene rule | PMID
Coniferyl aldehyde:NADP oxidoreductase | Coniferaldehyde + H2O + NADP+ ⇌ Ferulate + 2 H+ + NADPH | cytoplasm | - | WP_001949882.1 or HMPREF1413_RS07515 | -
Coniferyl aldehyde:NAD oxidoreductase | Coniferaldehyde + H2O + NAD+ ⇌ Ferulate + 2 H+ + NADH | cytoplasm | - | HMPREF1413_RS07515 or WP_001949882.1 | -
sinapoyl aldehyde:NADP oxidoreductase | H2O + NADP+ + Sinapaldehyde ⇌ 2 H+ + NADPH + Sinapate | cytoplasm | - | WP_001949882.1 or HMPREF1413_RS07515 | -
sinapoyl aldehyde:NAD oxidoreductase | H2O + NAD+ + Sinapaldehyde ⇌ 2 H+ + NADH + Sinapate | cytoplasm | - | HMPREF1413_RS07515 or WP_001949882.1 | -

Genes: WP_001949882.1, HMPREF1413_RS07515